Pathway: Fluorobenzoate degradation - Cupriavidus sp. P-10
KEGG pathway cupp00364
Organism: Cupriavidus sp. P-10 (Prokaryotes > Bacteria > Betaproteobacteria > Cupriavidus)
The steps and any description are KEGG's general ones. This genome's genes are matched to them by orthology.
Only part of this genome's gene assignments is listed here.
Class: Metabolism > Xenobiotics biodegradation and metabolism

Reactions
- 2-Bromomaleylacetate => 2-Maleylacetate. 2-Bromomaleylacetate + NADH + H+ <=> 2-Maleylacetate + NAD+ + Bromide (R07781, EC 1.3.1.32). Catalysed by maleylacetate reductase: CTP10_R70710, CTP10_R71990.
- 2-Fluorobenzoate => 2-Fluorocyclohexadiene-cis,cis-1,2-diol-1-carboxylate. 2-Fluorobenzoate + NADH + H+ + Oxygen <=> 2-Fluorocyclohexadiene-cis,cis-1,2-diol-1-carboxylate + NAD+ (R08100, EC 1.14.12.10). Catalysed by benzoate/toluate 1,2-dioxygenase subunit beta: benB (CTP10_R72250).
- 2-Fluorobenzoate => 6-Fluorocyclohexadiene-cis,cis-1,2-diol-1-carboxylate. 2-Fluorobenzoate + NADH + H+ + Oxygen <=> 6-Fluorocyclohexadiene-cis,cis-1,2-diol-1-carboxylate + NAD+ (R08101, EC 1.14.12.10). Catalysed by benzoate/toluate 1,2-dioxygenase subunit beta: benB.
- 3-Fluorocatechol => 2-Fluoro-cis,cis-muconate. 3-Fluorocatechol + Oxygen <=> 2-Fluoro-cis,cis-muconate (R08114, EC 1.13.11.1). Catalysed by catechol 1,2-dioxygenase: catA (CTP10_R72270).
- 4-Fluorocatechol => 3-Fluoro-cis,cis-muconate. 4-Fluorocatechol + Oxygen <=> 3-Fluoro-cis,cis-muconate (R08115, EC 1.13.11.1). Catalysed by catechol 1,2-dioxygenase: catA.
- 3-Fluorobenzoate => 3-Fluorocyclohexadiene-cis,cis-1,2-diol-1-carboxylate. 3-Fluorobenzoate + NADH + Oxygen + H+ <=> 3-Fluorocyclohexadiene-cis,cis-1,2-diol-1-carboxylate + NAD+ (R08108, EC 1.14.12.10). Catalysed by benzoate/toluate 1,2-dioxygenase subunit beta: benB.
- 3-Fluorocyclohexadiene-cis,cis-1,2-diol-1-carboxylate => 3-Fluorocatechol. 3-Fluorocyclohexadiene-cis,cis-1,2-diol-1-carboxylate + NAD+ <=> 3-Fluorocatechol + NADH + CO2 + H+ (R08111, EC 1.3.1.25). Catalysed by dihydroxycyclohexadiene carboxylate dehydrogenase: CTP10_R72230.
- 3-Fluorobenzoate => 5-Fluorocyclohexadiene-cis,cis-1,2-diol-1-carboxylate. 3-Fluorobenzoate + NADH + H+ + Oxygen <=> 5-Fluorocyclohexadiene-cis,cis-1,2-diol-1-carboxylate + NAD+ (R08109, EC 1.14.12.10). Catalysed by benzoate/toluate 1,2-dioxygenase subunit beta: benB.
- 5-Fluorocyclohexadiene-cis,cis-1,2-diol-1-carboxylate => 4-Fluorocatechol. 5-Fluorocyclohexadiene-cis,cis-1,2-diol-1-carboxylate + NAD+ <=> 4-Fluorocatechol + NADH + CO2 + H+ (R08112, EC 1.3.1.25). Catalysed by dihydroxycyclohexadiene carboxylate dehydrogenase: CTP10_R72230.
- 4-Fluorobenzoate => 4-Fluorocyclohexadiene-cis,cis-1,2-diol-1-carboxylate. 4-Fluorobenzoate + NADH + H+ + Oxygen <=> 4-Fluorocyclohexadiene-cis,cis-1,2-diol-1-carboxylate + NAD+ (R08110, EC 1.14.12.10). Catalysed by benzoate/toluate 1,2-dioxygenase subunit beta: benB.
- 4-Fluorocyclohexadiene-cis,cis-1,2-diol-1-carboxylate => 4-Fluorocatechol. 4-Fluorocyclohexadiene-cis,cis-1,2-diol-1-carboxylate + NAD+ <=> 4-Fluorocatechol + NADH + CO2 + H+ (R08113, EC 1.3.1.25). Catalysed by dihydroxycyclohexadiene carboxylate dehydrogenase: CTP10_R72230.
